# De Novo Triacylglycerol Biosynthesis TG(24:0/20:4(8Z,11Z,14Z,17Z)/20:2(11Z,14Z)) (SMP0037045, PW037947)

Organism: Homo sapiens
Category: Metabolite Pathway / Metabolic

## Summary
A triglyceride (TG, triacylglycerol, TAG, or triacylglyceride) is an ester derived from glycerol and three fatty acids. Triglycerides are the main constituents of body fat in humans and other animals, as well as vegetable fat. They are also present in the blood to enable the bidirectional transference of adipose fat and blood glucose from the liver, and are a major component of human skin oils. (Wikipedia) De novo biosynthesis of triglycerides is also known as the phosphatidic acid pathway, and it is mainly associated with the liver and adipose tissue. All membrane-localized enzymes are coloured dark green in the image. First, dihydroxyacetone phosphate (or glycerone phosphate) from glycolysis is used by the cytosolic enzyme glycerol-3-phosphate dehydrogenase [NAD(+)] to synthesize sn-glycerol 3-phosphate. Second, the mitochondrial outer membrane enzyme glycerol-3-phosphate acyltransferase esterifies an acyl-group to the sn-1 position of sn-glycerol 3-phosphate to form 1-acyl-sn-glycerol 3-phosphate (lysophosphatidic acid or LPA). The next three steps are localized to the endoplasmic reticulum membrane. The enzyme 1-acyl-sn-glycerol-3-phosphate acyltransferase converts LPA into phosphatidic acid (1,2-diacyl-sn-glycerol 3-phosphate) by esterifying an acyl-group to the sn-2 position of the glycerol backbone. Next, magnesium-dependent phosphatidate phosphatase catalyzes the conversion of phosphatidic acid into diacylglycerol. Last, the enzyme diacylglycerol O-acyltransferase synthesizes triacylglycerol from diacylglycerol and a fatty acyl-CoA.

## Reactions and transport
1. NADH + Dihydroxyacetone phosphate + Hydrogen Ion => NAD + Glycerol 3-phosphate; catalyst: Glycerol-3-phosphate dehydrogenase [NAD(+)], cytoplasmic (GPD1)
2. Tetracosanoyl-CoA + Glycerol 3-phosphate => Coenzyme A + LPA(24:0/0:0); catalyst: Glycerol-3-phosphate acyltransferase 1, mitochondrial (GPAM)
3. LPA(24:0/0:0) + Eicosatetraenoyl-CoA => Coenzyme A + PA(24:0/20:4(8Z,11Z,14Z,17Z)); catalyst: 1-acyl-sn-glycerol-3-phosphate acyltransferase alpha (AGPAT1)
4. Water + PA(24:0/20:4(8Z,11Z,14Z,17Z)) => DG(24:0/20:4(8Z,11Z,14Z,17Z)/0:0) + Phosphate; catalyst: Phosphatidate phosphatase LPIN1 (LPIN1)
5. DG(24:0/20:4(8Z,11Z,14Z,17Z)/0:0) + Eicosadienoyl-CoA => Coenzyme A + TG(24:0/20:4(8Z,11Z,14Z,17Z)/20:2(11Z,14Z)); catalyst: Diacylglycerol O-acyltransferase 1 (DGAT1)

## Linked pathways
Glycolysis via Dihydroxyacetone phosphate

## Proteins
Glycerol-3-phosphate acyltransferase 1, mitochondrial (GPAM, Q9HCL2); Glycerol-3-phosphate dehydrogenase [NAD(+)], cytoplasmic (GPD1, P21695); 1-acyl-sn-glycerol-3-phosphate acyltransferase alpha (AGPAT1, Q99943); Diacylglycerol O-acyltransferase 1 (DGAT1, O75907); Phosphatidate phosphatase LPIN1 (LPIN1, Q14693)

## Metabolites
Coenzyme A; DG(24:0/20:4(8Z,11Z,14Z,17Z)/0:0); Dihydroxyacetone phosphate; Eicosadienoyl-CoA; Eicosatetraenoyl-CoA; Glycerol 3-phosphate; Hydrogen Ion; LPA(24:0/0:0); NAD; NADH; PA(24:0/20:4(8Z,11Z,14Z,17Z)); Phosphate; TG(24:0/20:4(8Z,11Z,14Z,17Z)/20:2(11Z,14Z)); Tetracosanoyl-CoA; Water

## References
PMID 18238778, PMID 21873652, PMID 16214399, PMID 8944226, PMID 24549054, PMID 7772607, PMID 14702039, PMID 17974005